One subsystem of AGORA 1.03 Yokenella regensburgei ATCC 43003, a genome-scale metabolic model of Yokenella regensburgei ATCC 43003: 16 reactions and 16 genes.

reaction | equation | compartment | EC | gene rule | PMID
3, 4-Dihydroxyphenylethyleneglycol:NAD+ Oxidoreductase | 3,4-Dihydroxymandelaldehyde + proton + Nicotinamide adenine dinucleotide - reduced <=> 3,4-Dihydroxyphenylethyleneglycol + Nicotinamide adenine dinucleotide | cytosol | 1.1.1.1 | g.23117.CDS.3188 or g.23117.CDS.1291 or g.23117.CDS.1024 or g.23117.CDS.3936 or g.23117.CDS.686 | -
3-Hydroxy-L-Tyrosine Carboxy-Lyase | L-dopa + proton => carbon dioxide + dopaminium(1+) | cytosol | 4.1.1.28 | g.23117.CDS.1011 | -
3-Hydroxyphenylacetate,NADH:oxygen oxidoreductase (3-hydroxylating) | 3-Hydroxyphenylacetate + proton + Nicotinamide adenine dinucleotide - reduced + O2 => (3,4-dihydroxyphenyl)acetate + Water + Nicotinamide adenine dinucleotide | cytosol | - | g.23117.CDS.595 | -
3,4-dihydroxyphenylacetate 2,3-dioxygenase | (3,4-dihydroxyphenyl)acetate + O2 => 5-Carboxymethyl-2-hydroxymuconate semialdehyde + proton | cytosol | 1.13.11.15 | g.23117.CDS.664 or g.23117.CDS.664 | -
4 carboxy 2 hydroxymuconate 6 semialdehyde dehydrogenase | 5-Carboxymethyl-2-hydroxymuconate semialdehyde + Water + Nicotinamide adenine dinucleotide => 5-Carboxymethyl-2-hydroxymuconate + 2 proton + Nicotinamide adenine dinucleotide - reduced | cytosol | - | g.23117.CDS.386 | -
5 carboxymethyl 2 hydroxymuconate delta isomerase | 5-Carboxymethyl-2-hydroxymuconate <=> 5-Carboxy-2-oxohept-3-enedioate | cytosol | - | g.23117.CDS.464 | -
5 carboxy 2 oxohept 3 enedioate decarboxylation | 5-Carboxy-2-oxohept-3-enedioate + proton => 2-Hydroxyhepta-2-4-dienedioate + carbon dioxide | cytosol | - | g.23117.CDS.242 | -
2-hydroxyhepta-2,4-diene-1,7-dioate isomerase | 2-Hydroxyhepta-2-4-dienedioate <=> 2-Oxohept-3-ene-1,7-dioate | cytosol | - | g.23117.CDS.242 | -
2-oxo-hept-3-ene-1,7-dioate hydratase | 2-Oxohept-3-ene-1,7-dioate + Water => 2,4-Dihydroxyhept-2-enedioate | cytosol | 4.2.1.- | g.23117.CDS.932 | -
4-hydroxyphenylacetate,nadh[c]:oxygen oxidoreductase (3-hydroxylating) | 4-hydroxyphenylacetate + proton + Nicotinamide adenine dinucleotide - reduced + O2 => (3,4-dihydroxyphenyl)acetate + Water + Nicotinamide adenine dinucleotide | cytosol | - | g.23117.CDS.595 | -
Arogenate dehydrogenase (NAD+) | L-Arogenate + Nicotinamide adenine dinucleotide <=> carbon dioxide + Nicotinamide adenine dinucleotide - reduced + L-tyrosine | cytosol | - | 1002368.3.peg.910 | -
L-Tyrosine Carboxy-Lyase | proton + L-tyrosine => carbon dioxide + tyraminium | cytosol | 4.1.1.25, 4.1.1.28 | g.23117.CDS.1011 | -
Tyramine:Oxygen Oxidoreductase (Deaminating) (Flavin-Containing) (Cytosol) | Water + O2 + tyraminium => (4-hydroxyphenyl)acetaldehyde + Hydrogen peroxide + Ammonium | cytosol | 1.4.3.21, 1.4.3.22, 1.4.3.4 | g.23117.CDS.3824 | -
Tyrosine Transaminase | 2-Oxoglutarate + L-tyrosine <=> 3-(4-hydroxyphenyl)pyruvate + L-glutamate(1-) | cytosol | 2.6.1.1, 2.6.1.5, 2.6.1.57 | 1002368.3.peg.3909 | -
prephenate dehydrogenase | Nicotinamide adenine dinucleotide + Prephenate => 3-(4-hydroxyphenyl)pyruvate + carbon dioxide + Nicotinamide adenine dinucleotide - reduced | cytosol | 1.3.1.12 | 1002368.3.peg.910 | -
PrephenateNADP+ oxidoreductase(decarboxylating) | Nicotinamide adenine dinucleotide phosphate + Prephenate => 3-(4-hydroxyphenyl)pyruvate + carbon dioxide + Nicotinamide adenine dinucleotide phosphate - reduced | cytosol | 1.3.1.13 | g.23117.CDS.760 | -

Subsystem: Tyrosine metabolism